One subsystem of AGORA2 Staphylococcus aureus subsp aureus 21334, a genome-scale metabolic model of Staphylococcus aureus subsp aureus 21334, version 2.01: 4 reactions and 4 genes.

1. Adenine Phosphoribosyltransferase, EC 2.4.2.7, 2.4.2.8
   Adenine + 5-Phospho-alpha-D-ribose 1-diphosphate → AMP + Diphosphate  (cytosol)
   Genes: SA21334_RS16390

2. Guanine Phosphoribosyltransferase, EC 2.4.2.22, 2.4.2.7, 2.4.2.8
   Guanine + 5-Phospho-alpha-D-ribose 1-diphosphate → GMP + Diphosphate  (cytosol)
   Genes: SA21334_RS05000

3. Hypoxanthine Phosphoribosyltransferase (Hypoxanthine), EC 2.4.2.8
   Hypoxanthine + 5-Phospho-alpha-D-ribose 1-diphosphate → IMP + Diphosphate  (cytosol)
   Genes: SA21334_RS05000

4. uracil phosphoribosyltransferase, EC 2.4.2.9
   5-Phospho-alpha-D-ribose 1-diphosphate + uracil → Diphosphate + UMP  (cytosol)
   Genes: (SA21334_RS14160 or SA21334_RS07820) and SA21334_RS07820

Subsystem: Nucleotide salvage pathway